Pathway: Metabolic pathways - Staphylococcus sp. AntiMn-1 (part 3 of 6)
KEGG pathway stap01100
Organism: Staphylococcus sp. AntiMn-1 (Prokaryotes > Bacteria > Bacilli > Staphylococcus)
Projected from a reference pathway through KEGG orthologs, so not all of it need apply to this organism.
Only part of this genome's gene assignments is listed here.

[Arginine biosynthesis, ornithine => arginine (module M00844, complete in this genome)]
(1) Carbamoyl phosphate + L-Ornithine <=> L-Citrulline. Carbamoyl phosphate + L-Ornithine <=> Orthophosphate + L-Citrulline (R01398, EC 2.1.3.3). Catalysed by ornithine carbamoyltransferase: AOB58_2069.
(2) L-Citrulline + L-Aspartate <=> N-(L-Arginino)succinate. ATP + L-Citrulline + L-Aspartate <=> AMP + Diphosphate + N-(L-Arginino)succinate (R01954, EC 6.3.4.5). Catalysed by argininosuccinate synthase: AOB58_1028.
(3) N-(L-Arginino)succinate <=> L-Arginine + Fumarate. N-(L-Arginino)succinate <=> Fumarate + L-Arginine (R01086, EC 4.3.2.1). Catalysed by argininosuccinate lyase: AOB58_1029.

[Staphyloferrin A biosynthesis, L-ornithine => staphyloferrin A (module M00876, complete in this genome)]
(1) L-Ornithine <=> D-Ornithine (R00672, EC 5.1.1.12). Catalysed by ornithine racemase: AOB58_2565.
(2) D-Ornithine + Citrate <=> N5-Citryl-D-ornithine. D-Ornithine + Citrate + ATP <=> N5-Citryl-D-ornithine + AMP + Diphosphate (R12353, EC 6.3.2.58). Catalysed by D-ornithine---citrate ligase: AOB58_2563.
(3) N5-Citryl-D-ornithine + Citrate <=> Staphyloferrin A. N5-Citryl-D-ornithine + Citrate + ATP <=> Staphyloferrin A + AMP + Diphosphate (R12354, EC 6.3.2.57). Catalysed by staphyloferrin A synthase: AOB58_2564.

[Lipoic acid biosynthesis, animals and bacteria, octanoyl-ACP => dihydrolipoyl-H => dihydrolipoyl-E2 (module M00883, complete in this genome)]
(1) Octanoyl-[acp] <=> [Glycine cleavage system H]-N6-octanoyl-L-lysine. Octanoyl-[acp] + Glycine cleavage system H <=> [Glycine cleavage system H]-N6-octanoyl-L-lysine + Acyl-carrier protein (R12428, EC 2.3.1.181). Catalysed by lipoyl(octanoyl) transferase: AOB58_407.
(2) [Glycine cleavage system H]-N6-octanoyl-L-lysine <=> Dihydrolipoylprotein. [Glycine cleavage system H]-N6-octanoyl-L-lysine + [Fe-S] cluster scaffold protein carrying a [4Fe-4S]2+ cluster + 2 S-Adenosyl-L-methionine + 2 Reduced [2Fe-2S] ferredoxin + 8 H+ <=> Dihydrolipoylprotein + [Fe-S] cluster scaffold protein + 2 Hydrogen sulfide + 4 Fe2+ + 2 L-Methionine + 2 5'-Deoxyadenosine + 2 Oxidized [2Fe-2S] ferredoxin (R12424, EC 2.8.1.8). Catalysed by lipoyl synthase: AOB58_1070.
(3) Dihydrolipoylprotein <=> Enzyme N6-(dihydrolipoyl)lysine. Dihydrolipoylprotein + Lipoyl-carrier protein E2 <=> Glycine cleavage system H + Enzyme N6-(dihydrolipoyl)lysine (R12432, EC 2.3.1.204). Catalysed by lipoyl-[GcvH]:protein N-lipoyltransferase: AOB58_1340.

[Cysteine biosynthesis, serine => cysteine (module M00021, complete in this genome)]
(1) L-Serine <=> O-Acetyl-L-serine. L-Serine + Acetyl-CoA <=> O-Acetyl-L-serine + CoA (R00586, EC 2.3.1.30). Catalysed by serine O-acetyltransferase: AOB58_1476, AOB58_1509.
(2) O-Acetyl-L-serine + Hydrogen sulfide <=> L-Cysteine. O-Acetyl-L-serine + Hydrogen sulfide <=> L-Cysteine + Acetate (R00897, EC 2.5.1.47). Catalysed by cysteine synthase: AOB58_1525.

[Phosphate acetyltransferase-acetate kinase pathway, acetyl-CoA => acetate (module M00579, complete in this genome)]
(1) Acetyl-CoA <=> Acetyl phosphate. Acetyl-CoA + Orthophosphate <=> CoA + Acetyl phosphate (R00230, EC 2.3.1.8). Catalysed by phosphate acetyltransferase: AOB58_1341.
(2) Acetyl phosphate <=> Acetate. ATP + Acetate <=> ADP + Acetyl phosphate (R00315, EC 2.7.2.1). Catalysed by acetate kinase: AOB58_235.

[Reductive citrate cycle (Arnon-Buchanan cycle) (module M00173, partly present)]
(1) Acetyl-CoA <=> Pyruvate. Reaction R01196 (AOB58_652, AOB58_651), as in the alternative to steps 1-3 of module M00307.
(2) Pyruvate <=> Phosphoenolpyruvate. ATP + Pyruvate + Orthophosphate <=> AMP + Phosphoenolpyruvate + Diphosphate (R00206, EC 2.7.9.1). Catalysed by pyruvate, orthophosphate dikinase: AOB58_2018.
(3) Phosphoenolpyruvate <=> Oxaloacetate. Reaction R00345.
* Alternative to steps 2-3: Pyruvate <=> Oxaloacetate. ATP + Pyruvate + HCO3- <=> ADP + Orthophosphate + Oxaloacetate (R00344, EC 6.4.1.1). Catalysed by pyruvate carboxylase: AOB58_887.
(4) Oxaloacetate <=> (S)-Malate. Reaction R00342 (AOB58_1236), as in step 10 of module M00009.
(5) (S)-Malate <=> Fumarate. Reaction R01082 (AOB58_125), as in step 9 of module M00009.
(6) Fumarate <=> Succinate. Reaction R02164 (AOB58_859, AOB58_858, AOB58_860), as in step 8 of module M00009.
(7) Succinate <=> Succinyl-CoA. Reaction R00405 (AOB58_698, AOB58_699), as in step 7 of module M00009.
(8) Succinyl-CoA <=> 2-Oxoglutarate. Reaction R01197 (AOB58_652, AOB58_651), as in the alternative to steps 4-5 of module M00009.
(9) 2-Oxoglutarate <=> Isocitrate. Reaction R00267 (AOB58_254), as in step 3 of module M00009.
(10) Isocitrate <=> cis-Aconitate. Reaction R01900 (AOB58_589), as in step 2 of module M00009.
(11) cis-Aconitate <=> Citrate. Reaction R01325 (AOB58_589), as in step 2 of module M00009.
(12) Citrate <=> (3S)-Citryl-CoA. Reaction R01322.
(13) (3S)-Citryl-CoA <=> Oxaloacetate + Acetyl-CoA. Reaction R00354.

[Histidine biosynthesis, PRPP => histidine (module M00026, partly present)]
(1) 5-Phospho-alpha-D-ribose 1-diphosphate <=> 1-(5-Phospho-D-ribosyl)-ATP. 1-(5-Phospho-D-ribosyl)-ATP + Diphosphate <=> ATP + 5-Phospho-alpha-D-ribose 1-diphosphate (R01071, EC 2.4.2.17). Catalysed by ATP phosphoribosyltransferase: AOB58_2276.
(2) 1-(5-Phospho-D-ribosyl)-ATP <=> Phosphoribosyl-AMP. 1-(5-Phospho-D-ribosyl)-ATP + H2O <=> Phosphoribosyl-AMP + Diphosphate (R04035, EC 3.6.1.31). Catalysed by phosphoribosyl-AMP cyclohydrolase / phosphoribosyl-ATP pyrophosphohydrolase: AOB58_2269.
(3) Phosphoribosyl-AMP <=> 5-(5-Phospho-D-ribosylaminoformimino)-1-(5-phosphoribosyl)-imidazole-4-carboxamide. Phosphoribosyl-AMP + H2O <=> 5-(5-Phospho-D-ribosylaminoformimino)-1-(5-phosphoribosyl)-imidazole-4-carboxamide (R04037, EC 3.5.4.19). Catalysed by phosphoribosyl-AMP cyclohydrolase / phosphoribosyl-ATP pyrophosphohydrolase: AOB58_2269.
(4) 5-(5-Phospho-D-ribosylaminoformimino)-1-(5-phosphoribosyl)-imidazole-4-carboxamide <=> N-(5'-Phospho-D-1'-ribulosylformimino)-5-amino-1-(5''-phospho-D-ribosyl)-4-imidazolecarboxamide (R04640, EC 5.3.1.16). Catalysed by phosphoribosylformimino-5-aminoimidazole carboxamide ribotide isomerase: AOB58_2271.
(5) N-(5'-Phospho-D-1'-ribulosylformimino)-5-amino-1-(5''-phospho-D-ribosyl)-4-imidazolecarboxamide <=> D-erythro-1-(Imidazol-4-yl)glycerol 3-phosphate. N-(5'-Phospho-D-1'-ribulosylformimino)-5-amino-1-(5''-phospho-D-ribosyl)-4-imidazolecarboxamide + L-Glutamine <=> D-erythro-1-(Imidazol-4-yl)glycerol 3-phosphate + 1-(5'-Phosphoribosyl)-5-amino-4-imidazolecarboxamide + L-Glutamate (R04558, EC 4.3.2.10). Catalysed by imidazole glycerol-phosphate synthase subunit HisF: AOB58_2270; imidazole glycerol-phosphate synthase subunit HisH: AOB58_2272.
(6) D-erythro-1-(Imidazol-4-yl)glycerol 3-phosphate <=> 3-(Imidazol-4-yl)-2-oxopropyl phosphate. D-erythro-1-(Imidazol-4-yl)glycerol 3-phosphate <=> 3-(Imidazol-4-yl)-2-oxopropyl phosphate + H2O (R03457, EC 4.2.1.19). Catalysed by imidazoleglycerol-phosphate dehydratase: AOB58_2273.
(7) 3-(Imidazol-4-yl)-2-oxopropyl phosphate <=> L-Histidinol phosphate. Reaction R03243.
(8) L-Histidinol phosphate <=> L-Histidinol. Reaction R03013.
(9) L-Histidinol <=> L-Histidinal. L-Histidinol + NAD+ <=> L-Histidinal + NADH + H+ (R03012, EC 1.1.1.23). Catalysed by histidinol dehydrogenase: AOB58_2275.
(10) L-Histidinal <=> L-Histidine. L-Histidinal + H2O + NAD+ <=> L-Histidine + NADH + H+ (R01163, EC 1.1.1.23). Catalysed by histidinol dehydrogenase: AOB58_2275.

[Lysine biosynthesis, acetyl-DAP pathway, aspartate => lysine (module M00525, partly present)]
(1) L-Aspartate <=> 4-Phospho-L-aspartate. Reaction R00480 (AOB58_541, AOB58_613), as in step 1 of module M00017.
(2) 4-Phospho-L-aspartate <=> L-Aspartate 4-semialdehyde. Reaction R02291 (AOB58_540), as in step 2 of module M00017.
(3) L-Aspartate 4-semialdehyde <=> (2S,4S)-4-Hydroxy-2,3,4,5-tetrahydrodipicolinate. L-Aspartate 4-semialdehyde + Pyruvate <=> (2S,4S)-4-Hydroxy-2,3,4,5-tetrahydrodipicolinate + H2O (R10147, EC 4.3.3.7). Catalysed by 4-hydroxy-tetrahydrodipicolinate synthase: AOB58_539.
(4) (2S,4S)-4-Hydroxy-2,3,4,5-tetrahydrodipicolinate <=> 2,3,4,5-Tetrahydrodipicolinate. 2,3,4,5-Tetrahydrodipicolinate + NAD+ + H2O <=> (2S,4S)-4-Hydroxy-2,3,4,5-tetrahydrodipicolinate + NADH + H+ (R04198, EC 1.17.1.8). Catalysed by 4-hydroxy-tetrahydrodipicolinate reductase: AOB58_538. Alternatively: 2,3,4,5-Tetrahydrodipicolinate + NADP+ + H2O <=> (2S,4S)-4-Hydroxy-2,3,4,5-tetrahydrodipicolinate + NADPH + H+ (R04199, EC 1.17.1.8). Catalysed by 4-hydroxy-tetrahydrodipicolinate reductase: AOB58_538.
(5) 2,3,4,5-Tetrahydrodipicolinate <=> N-Acetyl-L-2-amino-6-oxopimelate. 2,3,4,5-Tetrahydrodipicolinate + Acetyl-CoA + H2O <=> N-Acetyl-L-2-amino-6-oxopimelate + CoA (R04364, EC 2.3.1.89). Catalysed by tetrahydrodipicolinate N-acetyltransferase: AOB58_537.
(6) N-Acetyl-L-2-amino-6-oxopimelate <=> N6-Acetyl-LL-2,6-diaminoheptanedioate. N6-Acetyl-LL-2,6-diaminoheptanedioate + 2-Oxoglutarate <=> N-Acetyl-L-2-amino-6-oxopimelate + L-Glutamate (R04467, EC 2.6.1.-). Catalysed by aminotransferase: AOB58_954.
(7) N6-Acetyl-LL-2,6-diaminoheptanedioate <=> LL-2,6-Diaminoheptanedioate. Reaction R02733.
(8) LL-2,6-Diaminoheptanedioate <=> meso-2,6-Diaminoheptanedioate. Reaction R02735.
(9) meso-2,6-Diaminoheptanedioate <=> L-Lysine. meso-2,6-Diaminoheptanedioate <=> L-Lysine + CO2 (R00451, EC 4.1.1.20). Catalysed by diaminopimelate decarboxylase: AOB58_534.

[Heme biosynthesis, plants and bacteria, glutamate => heme (module M00121, partly present)]
(1) L-Glutamate <=> L-Glutamyl-tRNA(Glu). tRNA(Glu) + L-Glutamate + ATP <=> L-Glutamyl-tRNA(Glu) + Diphosphate + AMP (R05578, EC 6.1.1.24). Catalysed by nondiscriminating glutamyl-tRNA synthetase: AOB58_1510.
(2) L-Glutamyl-tRNA(Glu) <=> (S)-4-Amino-5-oxopentanoate. L-Glutamyl-tRNA(Glu) + NADPH + H+ <=> (S)-4-Amino-5-oxopentanoate + tRNA(Glu) + NADP+ (R04109, EC 1.2.1.70). Catalysed by glutamyl-tRNA reductase: AOB58_274.
(3) (S)-4-Amino-5-oxopentanoate <=> 5-Aminolevulinate. Reaction R02272.
(4) 5-Aminolevulinate <=> Porphobilinogen. 2 5-Aminolevulinate <=> Porphobilinogen + 2 H2O (R00036, EC 4.2.1.24). Catalysed by porphobilinogen synthase: AOB58_278.
(5) Porphobilinogen <=> Hydroxymethylbilane. 4 Porphobilinogen + H2O <=> Hydroxymethylbilane + 4 Ammonia (R00084, EC 2.5.1.61). Catalysed by hydroxymethylbilane synthase: AOB58_276.
(6) Hydroxymethylbilane <=> Uroporphyrinogen III. Hydroxymethylbilane <=> Uroporphyrinogen III + H2O (R03165, EC 4.2.1.75). Catalysed by uroporphyrinogen-III synthase: AOB58_277.
(7) Uroporphyrinogen III <=> Coproporphyrinogen III. Uroporphyrinogen III <=> Coproporphyrinogen III + 4 CO2 (R03197, EC 4.1.1.37). Catalysed by uroporphyrinogen decarboxylase: AOB58_147.
(8) Coproporphyrinogen III <=> Protoporphyrinogen IX. Reaction R03220 or R06895.
(9) Protoporphyrinogen IX <=> Protoporphyrin. Protoporphyrinogen IX + 3 Oxygen <=> Protoporphyrin + 3 Hydrogen peroxide (R03222, EC 1.3.3.4). Catalysed by protoporphyrinogen/coproporphyrinogen III oxidase: AOB58_149.
(10) Protoporphyrin <=> Heme. Reaction R00310.

[Heme biosynthesis, bacteria, glutamyl-tRNA => coproporphyrin III => heme (module M00926, partly present)]
(1) L-Glutamyl-tRNA(Glu) <=> (S)-4-Amino-5-oxopentanoate. Reaction R04109 (AOB58_274), as in step 2 of module M00121.
(2) (S)-4-Amino-5-oxopentanoate <=> 5-Aminolevulinate. Reaction R02272.
(3) 5-Aminolevulinate <=> Porphobilinogen. Reaction R00036 (AOB58_278), as in step 4 of module M00121.
(4) Porphobilinogen <=> Hydroxymethylbilane. Reaction R00084 (AOB58_276), as in step 5 of module M00121.
(5) Hydroxymethylbilane <=> Uroporphyrinogen III. Reaction R03165 (AOB58_277), as in step 6 of module M00121.
(6) Uroporphyrinogen III <=> Coproporphyrinogen III. Reaction R03197 (AOB58_147), as in step 7 of module M00121.
(7) Coproporphyrinogen III <=> Coproporphyrin III. Coproporphyrinogen III + 3 Oxygen <=> Coproporphyrin III + 3 Hydrogen peroxide (R04178, EC 1.3.3.15). Catalysed by protoporphyrinogen/coproporphyrinogen III oxidase: AOB58_149.
(8) Coproporphyrin III <=> Fe-coproporphyrin III. Reaction R11329.
(9) Fe-coproporphyrin III <=> Heme. Fe-coproporphyrin III + 2 Hydrogen peroxide <=> Heme + 2 CO2 + 4 H2O (R11522, EC 1.3.98.5). Catalysed by hydrogen peroxide-dependent heme synthase: AOB58_1342.

[Thiamine biosynthesis, prokaryotes, AIR (+ DXP/glycine) => TMP/TPP (module M00895, partly present)]
(1) Sulfur-carrier protein <=> Adenylyl-[sulfur-carrier protein]. Sulfur-carrier protein + ATP <=> Adenylyl-[sulfur-carrier protein] + Diphosphate (R07459, EC 2.7.7.73). Catalysed by sulfur carrier protein ThiS adenylyltransferase: AOB58_1964.
(2) Adenylyl-[sulfur-carrier protein] <=> Thiocarboxy-[sulfur-carrier protein]. [Enzyme]-S-sulfanylcysteine + Adenylyl-[sulfur-carrier protein] + Reduced acceptor <=> AMP + Thiocarboxy-[sulfur-carrier protein] + [Enzyme]-cysteine + Acceptor (R07461, EC 2.8.1.4). Catalysed by tRNA uracil 4-sulfurtransferase: AOB58_229.
(3) New starting compound: Glycine <=> Iminoglycine. Glycine + Oxygen <=> Iminoglycine + Hydrogen peroxide (R07463, EC 1.4.3.19). Catalysed by glycine oxidase: AOB58_1961.
(4) 1-Deoxy-D-xylulose 5-phosphate + Iminoglycine + Thiocarboxy-[sulfur-carrier protein] <=> 2-[(2R,5Z)-2-Carboxy-4-methylthiazol-5(2H)-ylidene]ethyl phosphate. 1-Deoxy-D-xylulose 5-phosphate + Iminoglycine + Thiocarboxy-[sulfur-carrier protein] <=> 2-[(2R,5Z)-2-Carboxy-4-methylthiazol-5(2H)-ylidene]ethyl phosphate + Sulfur-carrier protein + 2 H2O (R10247, EC 2.8.1.10). Catalysed by thiazole synthase: AOB58_1963.
(5) 2-[(2R,5Z)-2-Carboxy-4-methylthiazol-5(2H)-ylidene]ethyl phosphate <=> 2-(2-Carboxy-4-methylthiazol-5-yl)ethyl phosphate (R09977, EC 5.3.99.10). Catalysed by thiazole tautomerase (transcriptional regulator TenI): AOB58_1960.
(6) New starting compound: Aminoimidazole ribotide <=> 4-Amino-2-methyl-5-(phosphooxymethyl)pyrimidine. Reaction R03472.
(7) 4-Amino-2-methyl-5-(phosphooxymethyl)pyrimidine <=> 4-Amino-5-hydroxymethyl-2-methylpyrimidine diphosphate. Reaction R04509 (AOB58_2653), as in step 3 of module M00899.
(8) 4-Amino-5-hydroxymethyl-2-methylpyrimidine diphosphate + 2-(2-Carboxy-4-methylthiazol-5-yl)ethyl phosphate <=> Thiamin monophosphate. 4-Amino-5-hydroxymethyl-2-methylpyrimidine diphosphate + 2-(2-Carboxy-4-methylthiazol-5-yl)ethyl phosphate <=> Thiamin monophosphate + Diphosphate + CO2 (R10712, EC 2.5.1.3). Catalysed by thiamine-phosphate pyrophosphorylase: AOB58_2655.
(9) Thiamin monophosphate <=> Thiamin diphosphate. Reaction R00617.

[De novo pyrimidine biosynthesis, glutamine (+ PRPP) => UMP (module M00051, partly present)]
(1) L-Glutamine <=> Carbamoyl phosphate. 2 ATP + L-Glutamine + HCO3- + H2O <=> 2 ADP + Orthophosphate + L-Glutamate + Carbamoyl phosphate (R00575, EC 6.3.5.5). Catalysed by carbamoyl-phosphate synthase large subunit: AOB58_816; carbamoyl-phosphate synthase small subunit: AOB58_817.
(2) Carbamoyl phosphate <=> N-Carbamoyl-L-aspartate. Carbamoyl phosphate + L-Aspartate <=> Orthophosphate + N-Carbamoyl-L-aspartate (R01397, EC 2.1.3.2). Catalysed by aspartate carbamoyltransferase catalytic subunit: AOB58_819.
(3) N-Carbamoyl-L-aspartate <=> (S)-Dihydroorotate. (S)-Dihydroorotate + H2O <=> N-Carbamoyl-L-aspartate (R01993, EC 3.5.2.3). Catalysed by dihydroorotase: AOB58_818.
(4) (S)-Dihydroorotate <=> Orotate. (S)-Dihydroorotate + Fumarate <=> Orotate + Succinate (R01867, EC 1.3.98.1). Catalysed by dihydroorotate dehydrogenase (fumarate): AOB58_2134.
(5) Orotate + 5-Phospho-alpha-D-ribose 1-diphosphate <=> Orotidine 5'-phosphate. Orotidine 5'-phosphate + Diphosphate <=> Orotate + 5-Phospho-alpha-D-ribose 1-diphosphate (R01870, EC 2.4.2.10). Catalysed by orotate phosphoribosyltransferase: AOB58_814.
(6) Orotidine 5'-phosphate <=> UMP. Orotidine 5'-phosphate <=> UMP + CO2 (R00965, EC 4.1.1.23). Catalysed by orotidine-5'-phosphate decarboxylase: AOB58_815.

[C5 isoprenoid biosynthesis, mevalonate pathway (module M00095, partly present)]
(1) Acetyl-CoA <=> Acetoacetyl-CoA. 2 Acetyl-CoA <=> CoA + Acetoacetyl-CoA (R00238, EC 2.3.1.16, 2.3.1.9). Catalysed by acetyl-CoA C-acetyltransferase: AOB58_1356, AOB58_2188; acetyl-CoA acyltransferase: AOB58_1739.
(2) Acetoacetyl-CoA + Acetyl-CoA <=> (S)-3-Hydroxy-3-methylglutaryl-CoA. (S)-3-Hydroxy-3-methylglutaryl-CoA + CoA <=> Acetyl-CoA + H2O + Acetoacetyl-CoA (R01978, EC 2.3.3.10). Catalysed by hydroxymethylglutaryl-CoA synthase: AOB58_2187.
(3) (S)-3-Hydroxy-3-methylglutaryl-CoA <=> (R)-Mevalonate. Reaction R02082.
(4) (R)-Mevalonate <=> (R)-5-Phosphomevalonate. ATP + (R)-Mevalonate <=> ADP + (R)-5-Phosphomevalonate (R02245, EC 2.7.1.36). Catalysed by mevalonate kinase: AOB58_1339.
(5) (R)-5-Phosphomevalonate <=> (R)-5-Diphosphomevalonate. ATP + (R)-5-Phosphomevalonate <=> ADP + (R)-5-Diphosphomevalonate (R03245, EC 2.7.4.2). Catalysed by phosphomevalonate kinase: AOB58_1337.
(6) (R)-5-Diphosphomevalonate <=> Isopentenyl diphosphate. ATP + (R)-5-Diphosphomevalonate <=> ADP + Orthophosphate + Isopentenyl diphosphate + CO2 (R01121, EC 4.1.1.33). Catalysed by diphosphomevalonate decarboxylase: AOB58_1338.
(7) Isopentenyl diphosphate <=> Dimethylallyl diphosphate (R01123, EC 5.3.3.2). Catalysed by isopentenyl-diphosphate Delta-isomerase: AOB58_2399.

[Pimeloyl-ACP biosynthesis, BioC-BioH pathway, malonyl-ACP => pimeloyl-ACP (module M00572, partly present)]
(1) Malonyl-[acyl-carrier protein] <=> Malonyl-[acp] methyl ester. Reaction R09543.
(2) Malonyl-[acp] methyl ester <=> 3-Ketoglutaryl-[acp] methyl ester. Malonyl-[acp] methyl ester + Malonyl-[acyl-carrier protein] <=> 3-Ketoglutaryl-[acp] methyl ester + CO2 + Acyl-carrier protein (R10115, EC 2.3.1.179). Catalysed by 3-oxoacyl-[acyl-carrier-protein] synthase II: AOB58_1009.
(3) 3-Ketoglutaryl-[acp] methyl ester <=> 3-Hydroxyglutaryl-[acp] methyl ester. Reaction R10116.
(4) 3-Hydroxyglutaryl-[acp] methyl ester <=> Enoylglutaryl-[acp] methyl ester. 3-Hydroxyglutaryl-[acp] methyl ester <=> Enoylglutaryl-[acp] methyl ester + H2O (R10117, EC 4.2.1.59). Catalysed by 3-hydroxyacyl-[acyl-carrier-protein] dehydratase: AOB58_2648.
(5) Enoylglutaryl-[acp] methyl ester <=> Glutaryl-[acp] methyl ester. Enoylglutaryl-[acp] methyl ester + NADPH + H+ <=> Glutaryl-[acp] methyl ester + NADP+ (R10118, EC 1.3.1.10). Catalysed by enoyl-[acyl-carrier protein] reductase I: AOB58_986.
(6) Glutaryl-[acp] methyl ester <=> 3-Ketopimeloyl-[acp] methyl ester. Glutaryl-[acp] methyl ester + Malonyl-[acyl-carrier protein] <=> 3-Ketopimeloyl-[acp] methyl ester + CO2 + Acyl-carrier protein (R10119, EC 2.3.1.179). Catalysed by 3-oxoacyl-[acyl-carrier-protein] synthase II: AOB58_1009.
(7) 3-Ketopimeloyl-[acp] methyl ester <=> 3-Hydroxypimeloyl-[acp] methyl ester. Reaction R10120.
(8) 3-Hydroxypimeloyl-[acp] methyl ester <=> Enoylpimeloyl-[acp] methyl ester. 3-Hydroxypimeloyl-[acp] methyl ester <=> Enoylpimeloyl-[acp] methyl ester + H2O (R10121, EC 4.2.1.59). Catalysed by 3-hydroxyacyl-[acyl-carrier-protein] dehydratase: AOB58_2648.
(9) Enoylpimeloyl-[acp] methyl ester <=> Pimeloyl-[acyl-carrier protein] methyl ester. Enoylpimeloyl-[acp] methyl ester + NADPH + H+ <=> Pimeloyl-[acyl-carrier protein] methyl ester + NADP+ (R10122, EC 1.3.1.10). Catalysed by enoyl-[acyl-carrier protein] reductase I: AOB58_986.
(10) Pimeloyl-[acyl-carrier protein] methyl ester <=> Pimeloyl-[acyl-carrier protein]. Reaction R09725.

[Methylcitrate cycle (module M00982, partly present)]
(1) Oxaloacetate + Propanoyl-CoA <=> 2-Methylcitrate. 2-Methylcitrate + CoA <=> Propanoyl-CoA + Oxaloacetate + H2O (R00931, EC 2.3.3.5). Catalysed by 2-methylcitrate synthase: AOB58_253.
(2) 2-Methylcitrate <=> 2-Methyl-trans-aconitate. Reaction R11263.
(3) 2-Methyl-trans-aconitate <=> (Z)-But-2-ene-1,2,3-tricarboxylate. Reaction R11264.
(4) (Z)-But-2-ene-1,2,3-tricarboxylate <=> (2S,3R)-3-Hydroxybutane-1,2,3-tricarboxylate. (2S,3R)-3-Hydroxybutane-1,2,3-tricarboxylate <=> (Z)-But-2-ene-1,2,3-tricarboxylate + H2O (R04425, EC 4.2.1.99). Catalysed by aconitate hydratase A / 2-methylisocitrate dehydratase: AOB58_589.
(5) (2S,3R)-3-Hydroxybutane-1,2,3-tricarboxylate <=> Succinate. Reaction R00409.
(6) Succinate <=> Fumarate. Reaction R02164 (AOB58_859, AOB58_858, AOB58_860), as in step 8 of module M00009.
(7) Fumarate <=> (S)-Malate. Reaction R01082 (AOB58_125), as in step 9 of module M00009.
(8) (S)-Malate <=> Oxaloacetate. Reaction R00342 (AOB58_1236), as in step 10 of module M00009. Alternatively: Reaction R00361 (AOB58_1982, AOB58_2382), as in step 10 of module M00009.

[Semi-phosphorylative Entner-Doudoroff pathway, gluconate => glycerate-3P (module M00308, partly present)]
(1) D-Gluconic acid <=> 2-Dehydro-3-deoxy-D-gluconate. Reaction R01538.
(2) 2-Dehydro-3-deoxy-D-gluconate <=> 2-Dehydro-3-deoxy-6-phospho-D-gluconate. ATP + 2-Dehydro-3-deoxy-D-gluconate <=> ADP + 2-Dehydro-3-deoxy-6-phospho-D-gluconate (R01541, EC 2.7.1.45). Catalysed by 2-dehydro-3-deoxygluconokinase: AOB58_1451.
(3) 2-Dehydro-3-deoxy-6-phospho-D-gluconate <=> D-Glyceraldehyde 3-phosphate + Pyruvate (R05605, EC 4.1.2.14). Catalysed by 2-dehydro-3-deoxyphosphogluconate aldolase / (4S)-4-hydroxy-2-oxoglutarate aldolase: AOB58_1452.
(4) D-Glyceraldehyde 3-phosphate <=> 3-Phospho-D-glyceroyl phosphate. Reaction R01061 (AOB58_1152, AOB58_260), as in step 6 of module M00001. Alternatively: Reaction R01063 (AOB58_260), as in step 6 of module M00001.
(5) 3-Phospho-D-glyceroyl phosphate <=> 3-Phospho-D-glycerate. Reaction R01512 (AOB58_1151), as in step 7 of module M00001.

[Cysteine biosynthesis, methionine => cysteine (module M00609, partly present)]
(1) L-Methionine <=> S-Adenosyl-L-methionine. Orthophosphate + Diphosphate + S-Adenosyl-L-methionine <=> ATP + L-Methionine + H2O (R00177, EC 2.5.1.6). Catalysed by S-adenosylmethionine synthetase: AOB58_162.
(2) S-Adenosyl-L-methionine <=> S-Adenosyl-L-homocysteine. Reaction R10404.
(3) S-Adenosyl-L-homocysteine <=> S-Ribosyl-L-homocysteine. S-Adenosyl-L-homocysteine + H2O <=> S-Ribosyl-L-homocysteine + Adenine (R00194, EC 3.2.2.9). Catalysed by adenosylhomocysteine nucleosidase: AOB58_341.
(4) S-Ribosyl-L-homocysteine <=> L-Homocysteine. S-Ribosyl-L-homocysteine <=> (S)-4,5-Dihydroxypentane-2,3-dione + L-Homocysteine (R01291, EC 4.4.1.21). Catalysed by S-ribosylhomocysteine lyase: AOB58_2612.
(5) L-Homocysteine <=> L-Cystathionine. O-Acetyl-L-serine + L-Homocysteine <=> L-Cystathionine + Acetate (R10305, EC 2.5.1.134). Catalysed by cystathionine beta-synthase (O-acetyl-L-serine): AOB58_2110.
(6) L-Cystathionine <=> L-Cysteine. L-Cystathionine + H2O <=> L-Cysteine + Ammonia + 2-Oxobutanoate (R01001, EC 4.4.1.1). Catalysed by cystathionine gamma-lyase / homocysteine desulfhydrase: AOB58_2111.

[Ornithine biosynthesis, glutamate => ornithine (module M00028, partly present)]
(1) L-Glutamate <=> N-Acetyl-L-glutamate. Acetyl-CoA + L-Glutamate <=> CoA + N-Acetyl-L-glutamate (R00259, EC 2.3.1.1). Catalysed by glutamate N-acetyltransferase / amino-acid N-acetyltransferase: AOB58_2061.
(2) N-Acetyl-L-glutamate <=> N-Acetyl-L-glutamate 5-phosphate. ATP + N-Acetyl-L-glutamate <=> ADP + N-Acetyl-L-glutamate 5-phosphate (R02649, EC 2.7.2.8). Catalysed by acetylglutamate kinase: AOB58_2062.
(3) N-Acetyl-L-glutamate 5-phosphate <=> N-Acetyl-L-glutamate 5-semialdehyde. N-Acetyl-L-glutamate 5-semialdehyde + Orthophosphate + NADP+ <=> N-Acetyl-L-glutamate 5-phosphate + NADPH + H+ (R03443, EC 1.2.1.38). Catalysed by N-acetyl-gamma-glutamyl-phosphate reductase: AOB58_2060.
(4) N-Acetyl-L-glutamate 5-semialdehyde <=> N-Acetylornithine. Reaction R02283.
(5) N-Acetylornithine <=> L-Ornithine. N-Acetylornithine + L-Glutamate <=> L-Ornithine + N-Acetyl-L-glutamate (R02282, EC 2.3.1.35). Catalysed by glutamate N-acetyltransferase / amino-acid N-acetyltransferase: AOB58_2061.

[Glucuronate degradation, glucuronate => pyruvate + glyceraldehyde-3P (module M00061, partly present)]
(1) D-Glucuronate <=> D-Fructuronate (R01482, EC 5.3.1.12). Catalysed by glucuronate isomerase: AOB58_1445.
(2) D-Fructuronate <=> D-Mannonate. Reaction R02454.
(3) D-Mannonate <=> 2-Dehydro-3-deoxy-D-gluconate. D-Mannonate <=> 2-Dehydro-3-deoxy-D-gluconate + H2O (R05606, EC 4.2.1.8). Catalysed by mannonate dehydratase: AOB58_1444.
(4) 2-Dehydro-3-deoxy-D-gluconate <=> 2-Dehydro-3-deoxy-6-phospho-D-gluconate. Reaction R01541 (AOB58_1451), as in step 2 of module M00308.
(5) 2-Dehydro-3-deoxy-6-phospho-D-gluconate <=> Pyruvate + D-Glyceraldehyde 3-phosphate. Reaction R05605 (AOB58_1452), as in step 3 of module M00308.

[GABA (gamma-Aminobutyrate) shunt (module M00027, partly present)]
(1) L-Glutamate <=> 4-Aminobutanoate. Reaction R00261.
(2) 4-Aminobutanoate <=> Succinate semialdehyde. 4-Aminobutanoate + 2-Oxoglutarate <=> Succinate semialdehyde + L-Glutamate (R01648, EC 2.6.1.19). Catalysed by 4-aminobutyrate aminotransferase / (S)-3-amino-2-methylpropionate transaminase / 5-aminovalerate transaminase: AOB58_2029.
(3) Succinate semialdehyde <=> Succinate. Succinate semialdehyde + NAD+ + H2O <=> Succinate + NADH + H+ (R00713, EC 1.2.1.16). Catalysed by succinate-semialdehyde dehydrogenase / glutarate-semialdehyde dehydrogenase: AOB58_2030. Alternatively: Succinate semialdehyde + NADP+ + H2O <=> Succinate + NADPH + H+ (R00714, EC 1.2.1.16, 1.2.1.79). Catalysed by succinate-semialdehyde dehydrogenase / glutarate-semialdehyde dehydrogenase: AOB58_2030.

[Pantothenate biosynthesis, valine/L-aspartate => pantothenate (module M00119, partly present)]
(1) L-Valine <=> 3-Methyl-2-oxobutanoic acid. Reaction R01214 (AOB58_1427), as in step 5 of module M00019.
(2) 3-Methyl-2-oxobutanoic acid <=> 2-Dehydropantoate. 5,10-Methylenetetrahydrofolate + 3-Methyl-2-oxobutanoic acid + H2O <=> Tetrahydrofolate + 2-Dehydropantoate (R01226, EC 2.1.2.11). Catalysed by 3-methyl-2-oxobutanoate hydroxymethyltransferase: AOB58_1980.
(3) 2-Dehydropantoate <=> (R)-Pantoate. Reaction R02472.
(4) New starting compound: L-Aspartate <=> beta-Alanine. Reaction R00489.
(5) (R)-Pantoate + beta-Alanine <=> Pantothenate. ATP + (R)-Pantoate + beta-Alanine <=> AMP + Diphosphate + Pantothenate (R02473, EC 6.3.2.1). Catalysed by pantoate--beta-alanine ligase: AOB58_1981.

[Isoleucine biosynthesis, pyruvate => 2-oxobutanoate (module M00535, partly present)]
(1) Pyruvate <=> (R)-2-Methylmalate. Reaction R07399.
(2) (R)-2-Methylmalate <=> 2-Methylmaleate. (R)-2-Methylmalate <=> 2-Methylmaleate + H2O (R03896, EC 4.2.1.35). Catalysed by 3-isopropylmalate/(R)-2-methylmalate dehydratase large subunit: AOB58_11; 3-isopropylmalate/(R)-2-methylmalate dehydratase small subunit: AOB58_10.
(3) 2-Methylmaleate <=> D-erythro-3-Methylmalate. 2-Methylmaleate + H2O <=> D-erythro-3-Methylmalate (R03898, EC 4.2.1.35). Catalysed by 3-isopropylmalate/(R)-2-methylmalate dehydratase large subunit: AOB58_11; 3-isopropylmalate/(R)-2-methylmalate dehydratase small subunit: AOB58_10.
(4) D-erythro-3-Methylmalate <=> 2-Oxobutanoate. 2-Oxobutanoate + CO2 + NADH + H+ <=> D-erythro-3-Methylmalate + NAD+ (R00994, EC 1.1.1.85). Catalysed by 3-isopropylmalate dehydrogenase: AOB58_12.

[Assimilatory nitrate reduction, nitrate => ammonia (module M00531, partly present)]
(1) Nitrate <=> Nitrite. Nitrite + Acceptor + H2O <=> Nitrate + Reduced acceptor (R00798, EC 1.7.99.-). Catalysed by nitrate reductase / nitrite oxidoreductase, alpha subunit: AOB58_2341; nitrate reductase / nitrite oxidoreductase, beta subunit: AOB58_2342; nitrate reductase gamma subunit: AOB58_2344.
(2) Nitrite <=> Ammonia. Ammonia + 3 NAD+ + 2 H2O <=> Nitrite + 3 NADH + 3 H+ (R00787, EC 1.7.1.4). Catalysed by nitrite reductase [NAD(P)H] small subunit: AOB58_2339; nitrite reductase [NAD(P)H] large subunit: AOB58_2338. Alternatively: Ammonia + 3 NADP+ + 2 H2O <=> Nitrite + 3 NADPH + 3 H+ (R00789, EC 1.7.1.4). Catalysed by nitrite reductase [NAD(P)H] small subunit: AOB58_2339; nitrite reductase [NAD(P)H] large subunit: AOB58_2338.

[Phenylalanine biosynthesis, chorismate => phenylpyruvate => phenylalanine (module M00024, partly present)]
(1) Chorismate <=> Prephenate (R01715, EC 5.4.99.5). Catalysed by chorismate mutase: AOB58_298; 3-deoxy-7-phosphoheptulonate synthase / chorismate mutase: AOB58_208.
(2) Prephenate <=> Phenylpyruvate. Prephenate <=> Phenylpyruvate + H2O + CO2 (R01373, EC 4.2.1.51). Catalysed by prephenate dehydratase: AOB58_64.
(3) Phenylpyruvate <=> L-Phenylalanine. Reaction R00694.

[UDP-GalNAcA biosynthesis, UDP-GlcNAc => UDP-GalNAcA (module M01036, partly present)]
(1) UDP-N-acetyl-alpha-D-glucosamine <=> UDP-N-acetyl-2-amino-2-deoxy-D-glucuronate. UDP-N-acetyl-alpha-D-glucosamine + 2 NAD+ + H2O <=> UDP-N-acetyl-2-amino-2-deoxy-D-glucuronate + 2 NADH + 2 H+ (R00421, EC 1.1.1.136). Catalysed by UDP-N-acetyl-D-glucosamine/UDP-N-acetyl-D-galactosamine dehydrogenase: AOB58_1471.
(2) UDP-N-acetyl-2-amino-2-deoxy-D-glucuronate <=> UDP-N-acetyl-D-galactosaminuronic acid. Reaction R08706.
(3) From the substrate of step 1: UDP-N-acetyl-alpha-D-glucosamine <=> UDP-N-acetyl-D-galactosamine. Reaction R00418.
(4) UDP-N-acetyl-D-galactosamine <=> UDP-N-acetyl-D-galactosaminuronic acid. UDP-N-acetyl-D-galactosamine + 2 NAD+ + H2O <=> UDP-N-acetyl-D-galactosaminuronic acid + 2 NADH + 2 H+ (R06894, EC 1.1.1.-). Catalysed by UDP-N-acetyl-D-glucosamine/UDP-N-acetyl-D-galactosamine dehydrogenase: AOB58_1471.

[Further reactions]
* (S)-3-Hydroxyhexadecanoyl-CoA <=> 3-Oxopalmitoyl-CoA. (S)-3-Hydroxyhexadecanoyl-CoA + NAD+ <=> 3-Oxopalmitoyl-CoA + NADH + H+ (R04737, EC 1.1.1.35). Catalysed by 3-hydroxyacyl-CoA dehydrogenase: AOB58_1740.
* 3-Oxopalmitoyl-CoA <=> Tetradecanoyl-CoA + Acetyl-CoA. Tetradecanoyl-CoA + Acetyl-CoA <=> CoA + 3-Oxopalmitoyl-CoA (R03991, EC 2.3.1.16). Catalysed by acetyl-CoA acyltransferase: AOB58_1739.
* (S)-3-Hydroxytetradecanoyl-CoA <=> 3-Oxotetradecanoyl-CoA. (S)-3-Hydroxytetradecanoyl-CoA + NAD+ <=> 3-Oxotetradecanoyl-CoA + NADH (R04739, EC 1.1.1.35). Catalysed by 3-hydroxyacyl-CoA dehydrogenase: AOB58_1740.
* 3-Oxotetradecanoyl-CoA <=> Lauroyl-CoA + Acetyl-CoA. Lauroyl-CoA + Acetyl-CoA <=> CoA + 3-Oxotetradecanoyl-CoA (R03858, EC 2.3.1.16). Catalysed by acetyl-CoA acyltransferase: AOB58_1739.
* (S)-3-Hydroxydodecanoyl-CoA <=> 3-Oxododecanoyl-CoA. (S)-3-Hydroxydodecanoyl-CoA + NAD+ <=> 3-Oxododecanoyl-CoA + NADH + H+ (R04741, EC 1.1.1.35). Catalysed by 3-hydroxyacyl-CoA dehydrogenase: AOB58_1740.
* 3-Oxododecanoyl-CoA <=> Decanoyl-CoA + Acetyl-CoA. Decanoyl-CoA + Acetyl-CoA <=> CoA + 3-Oxododecanoyl-CoA (R04742, EC 2.3.1.16). Catalysed by acetyl-CoA acyltransferase: AOB58_1739.
* (S)-Hydroxydecanoyl-CoA <=> 3-Oxodecanoyl-CoA. (S)-Hydroxydecanoyl-CoA + NAD+ <=> 3-Oxodecanoyl-CoA + NADH + H+ (R04743, EC 1.1.1.35). Catalysed by 3-hydroxyacyl-CoA dehydrogenase: AOB58_1740.
* 3-Oxodecanoyl-CoA <=> Octanoyl-CoA + Acetyl-CoA. Octanoyl-CoA + Acetyl-CoA <=> CoA + 3-Oxodecanoyl-CoA (R03778, EC 2.3.1.16). Catalysed by acetyl-CoA acyltransferase: AOB58_1739.
* (S)-3-Hydroxyoctanoyl-CoA <=> 3-Oxooctanoyl-CoA. (S)-3-Hydroxyoctanoyl-CoA + NAD+ <=> 3-Oxooctanoyl-CoA + NADH + H+ (R04745, EC 1.1.1.35). Catalysed by 3-hydroxyacyl-CoA dehydrogenase: AOB58_1740.
* 3-Oxooctanoyl-CoA <=> Hexanoyl-CoA + Acetyl-CoA. Hexanoyl-CoA + Acetyl-CoA <=> CoA + 3-Oxooctanoyl-CoA (R04747, EC 2.3.1.16). Catalysed by acetyl-CoA acyltransferase: AOB58_1739.
* (S)-Hydroxyhexanoyl-CoA <=> 3-Oxohexanoyl-CoA. (S)-Hydroxyhexanoyl-CoA + NAD+ <=> 3-Oxohexanoyl-CoA + NADH + H+ (R04748, EC 1.1.1.35). Catalysed by 3-hydroxyacyl-CoA dehydrogenase: AOB58_1740.
* 3-Oxohexanoyl-CoA <=> Butanoyl-CoA + Acetyl-CoA. Acetyl-CoA + Butanoyl-CoA <=> CoA + 3-Oxohexanoyl-CoA (R01177, EC 2.3.1.16, 2.3.1.9). Catalysed by acetyl-CoA C-acetyltransferase: AOB58_1356, AOB58_2188; acetyl-CoA acyltransferase: AOB58_1739.
